Path2Models BMID000000141886: Citrate cycle (TCA cycle)
Organism: Streptosporangium roseum (strain ATCC 12428 / DSM 43021 / JCM 3005 / NI 9100)
26 reactions and 48 genes.
The model assigns no subsystems; reactions are grouped by the KEGG pathway of their KEGG reaction, so a group may be only a fragment of its pathway. Arrows are two-way because the pipeline did not curate directions.

- H(+) + oxalatosuccinate(3-) <=> CO(2) + 2-oxoglutarate in the intracellular. oxalosuccinate carboxy-lyase (2-oxoglutarate-forming) (EC 1.1.1.41, 1.1.1.42, 4.1.1.-), encoded by Sros_1254 or MetaCyc_GI0V_1266_MONOMER.
- 2 H(+) + CO(2) + 2 reduced ferredoxin + succinyl-CoA(5-) <=> CoA + 2 oxidized ferredoxin + 2-oxoglutarate in the intracellular. 2-oxoglutarate:ferredoxin oxidoreductase (decarboxylating) (EC 1.2.7.3), encoded by Sros_0660 or Sros_0661 or Sros_0616 or Sros_1285 or Sros_2644 or Sros_2645 or Sros_5845 or Sros_8284.
- 2 H(+) + 2-oxoglutarate + Thiamine diphosphate <=> CO(2) + 3-Carboxy-1-hydroxypropyl-ThPP in the intracellular. R00621 (EC 1.2.4.2), encoded by Sros_8284 or Sros_0616 or Sros_0660 or Sros_0661 or Sros_1285 or Sros_2644 or Sros_2645 or Sros_5845.
- [Dihydrolipoyllysine-residue succinyltransferase] S-succinyldihydrolipoyllysine + Thiamine diphosphate <=> 3-Carboxy-1-hydroxypropyl-ThPP + Enzyme N6-(lipoyl)lysine in the intracellular. R03316 (EC 1.2.4.2), encoded by Sros_8284 or Sros_0616 or Sros_0660 or Sros_0661 or Sros_1285 or Sros_2644 or Sros_2645 or Sros_5845.
- H(+) + [Dihydrolipoyllysine-residue acetyltransferase] S-acetyldihydrolipoyllysine + Thiamine diphosphate <=> 2-Hydroxyethyl-ThPP + Enzyme N6-(lipoyl)lysine in the intracellular. R03270 (EC 1.2.4.1), encoded by Sros_2205 or Sros_6843 or Sros_6844 or Sros_7043 or Sros_8973 or Sros_8974 or Sros_0616 or Sros_1285 or Sros_2645 or Sros_5845 or Sros_8972.
- H(+) + H(+) + pyruvate + Thiamine diphosphate <=> CO(2) + 2-Hydroxyethyl-ThPP in the intracellular. pyruvate:thiamin diphosphate acetaldehydetransferase (decarboxylating) (EC 1.2.4.1, 2.2.1.6, 4.1.1.1), encoded by Sros_2205 or Sros_6843 or Sros_6844 or Sros_7043 or Sros_8973 or Sros_8974 or Sros_8058 or Sros_8059 or Sros_8313 or Sros_0616 or Sros_1285 or Sros_2645 or Sros_5845 or Sros_8972 or MetaCyc_GI0V_7090_MONOMER or MetaCyc_GI0V_9051_MONOMER or MetaCyc_GI0V_2224_MONOMER or MetaCyc_GI0V_6890_MONOMER or MetaCyc_GI0V_9053_MONOMER.
- H(+) + oxaloacetate + GTP <=> CO(2) + GDP(2-) + phosphoenolpyruvate in the intracellular. GTP:oxaloacetate carboxy-lyase (adding GTP;phosphoenolpyruvate-forming) (EC 4.1.1.32), encoded by Sros_8530 or Sros_1323 or MetaCyc_GI0V_8601_MONOMER.
- H(+) + CO(2) + phosphoenolpyruvate + IDP <=> ITP(3-) + oxaloacetate in the intracellular. ITP:oxaloacetate carboxy-lyase (adding ITP; phosphoenolpyruvate-forming) (EC 4.1.1.32, 4.1.1.49), encoded by Sros_8530 or Sros_1323.
- H(+) + phosphate + IDP + succinyl-CoA(5-) <=> CoA + succinate(2-) + ITP(3-) in the intracellular. Succinate:CoA ligase (IDP-forming) (EC 6.2.1.4), encoded by Sros_1243 or Sros_1244.
- ADP + phosphate + succinyl-CoA(5-) <=> CoA + succinate(2-) + ATP in the intracellular. Succinate:CoA ligase (ADP-forming) (EC 6.2.1.4, 6.2.1.5), encoded by Sros_1243 or Sros_1244.
- H(+) + CoA + succinate(2-) + GTP <=> GDP(2-) + phosphate + succinyl-CoA(5-) in the intracellular. Succinate:CoA ligase (GDP-forming) (EC 6.2.1.4), encoded by Sros_1243 or Sros_1244.
- dihydrolipoylprotein + succinyl-CoA(5-) <=> CoA + [Dihydrolipoyllysine-residue succinyltransferase] S-succinyldihydrolipoyllysine in the intracellular. succinyl-CoA:enzyme N6-(dihydrolipoyl)lysine S-succinyltransferase (EC 2.3.1.61), encoded by Sros_2644 or Sros_0616 or Sros_0660 or Sros_0661 or Sros_1285 or Sros_2645 or Sros_5845 or Sros_8284.
- succinate(2-) + Ubiquinone <=> Ubiquinol + fumarate(2-) in the intracellular. Succinate:ubiquinone oxidoreductase (EC 1.3.5.1), encoded by Sros_8456 or Sros_8457 or Sros_8458 or Sros_8464 or Sros_8465.
- H2O + fumarate(2-) <=> (S)-malate in the intracellular. (S)-malate hydro-lyase (fumarate-forming) (EC 4.2.1.2), encoded by Sros_8500 or Sros_8511 or MetaCyc_GI0V_8571_MONOMER.
- H(+) + NADH(2-) + oxaloacetate <=> NAD(+) + (S)-malate in the intracellular. (S)-malate:NAD+ oxidoreductase (EC 1.1.1.299, 1.1.1.37, 1.1.1.38), encoded by Sros_1259.
- H(+) + NADH(2-) + Enzyme N6-(lipoyl)lysine <=> dihydrolipoylprotein + NAD(+) in the intracellular. enzyme N6-(dihydrolipoyl)lysine:NAD+ oxidoreductase (EC 1.8.1.4), encoded by Sros_0616 or Sros_1285 or Sros_2645 or Sros_5845 or Sros_0660 or Sros_0661 or Sros_2644 or Sros_8284 or Sros_6420 or Sros_2205 or Sros_6843 or Sros_6844 or Sros_7043 or Sros_8972 or Sros_8973 or Sros_8974.
- dihydrolipoylprotein + acetyl-CoA(4-) <=> CoA + [Dihydrolipoyllysine-residue acetyltransferase] S-acetyldihydrolipoyllysine in the intracellular. acetyl-CoA:enzyme N6-(dihydrolipoyl)lysine S-acetyltransferase (EC 2.3.1.12), encoded by Sros_8972 or Sros_0616 or Sros_1285 or Sros_2205 or Sros_2645 or Sros_5845 or Sros_6843 or Sros_6844 or Sros_7043 or Sros_8973 or Sros_8974.
- NAD(+) + isocitrate(3-) <=> NADH(2-) + CO(2) + 2-oxoglutarate in the intracellular. Isocitrate:NAD+ oxidoreductase (decarboxylating) (EC 1.1.1.286, 1.1.1.41), encoded by Sros_1254.
- H(+) + CO(2) + reduced ferredoxin + acetyl-CoA(4-) <=> CoA + oxidized ferredoxin + pyruvate in the intracellular. pyruvate:ferredoxin 2-oxidoreductase (CoA-acetylating) (EC 1.2.7.-, 1.2.7.1), encoded by Sros_0616 or Sros_1285 or Sros_2205 or Sros_2645 or Sros_5845 or Sros_6843 or Sros_6844 or Sros_7043 or Sros_8972 or Sros_8973 or Sros_8974.
- pyruvate + ATP + bicarbonate <=> H(+) + oxaloacetate + ADP + phosphate in the intracellular. Pyruvate:carbon-dioxide ligase (ADP-forming) (EC 6.4.1.1), no gene assigned.
- H2O + acetyl-CoA(4-) + oxaloacetate <=> H(+) + CoA + citrate in the intracellular. acetyl-CoA:oxaloacetate C-acetyltransferase (thioester-hydrolysing) (EC 2.3.3.1, 2.3.3.3, 4.1.3.7), encoded by Sros_1005 or Sros_1252 or Sros_6334 or Sros_8404 or MetaCyc_GI0V_1016_MONOMER or MetaCyc_GI0V_1264_MONOMER.
- H2O + cis-aconitate(3-) <=> citrate in the intracellular. citrate hydro-lyase (cis-aconitate-forming) (EC 4.2.1.3, 4.2.1.4), encoded by Sros_6743 or MetaCyc_GI0V_6788_MONOMER.
- CoA + citrate + ATP <=> acetyl-CoA(4-) + oxaloacetate + ADP + phosphate in the intracellular. acetyl-CoA:oxaloacetate C-acetyltransferase [(pro-S)-carboxymethyl-forming, ADP-phosphorylating] (EC 2.3.3.8, 4.1.3.6), encoded by Sros_1005 or Sros_1252 or Sros_6334 or Sros_8404.
- CO(2) + ADP + phosphoenolpyruvate <=> ATP + oxaloacetate in the intracellular. ATP:oxaloacetate carboxy-lyase (transphosphorylating;phosphoenolpyruvate-forming) (EC 4.1.1.49), encoded by Sros_1323 or Sros_8530.
- H(+) + oxalatosuccinate(3-) + NADPH <=> NADP(+) + isocitrate(3-) in the intracellular. Isocitrate:NADP+ oxidoreductase (EC 1.1.1.42), encoded by Sros_1254.
- H2O + cis-aconitate(3-) <=> isocitrate(3-) in the intracellular. isocitrate hydro-lyase (cis-aconitate-forming) (EC 4.2.1.3), encoded by Sros_6743.

Genes: Sros_2205, Sros_6843, Sros_6844, Sros_7043, Sros_8973, Sros_8974, Sros_8058, Sros_8059, Sros_8313, Sros_0616, Sros_1285, Sros_2645, Sros_5845, Sros_8972, MetaCyc_GI0V_7090_MONOMER, MetaCyc_GI0V_9051_MONOMER, MetaCyc_GI0V_2224_MONOMER, MetaCyc_GI0V_6890_MONOMER, MetaCyc_GI0V_9053_MONOMER, Sros_0660, Sros_0661, Sros_2644, Sros_8284, Sros_6420, Sros_8530, Sros_1323, MetaCyc_GI0V_8601_MONOMER, Sros_1243, Sros_1244, Sros_1254, MetaCyc_GI0V_1266_MONOMER, Sros_8500, Sros_8511, MetaCyc_GI0V_8571_MONOMER, Sros_6743, MetaCyc_GI0V_6788_MONOMER, Sros_1005, Sros_1252, Sros_6334, Sros_8404, MetaCyc_GI0V_1016_MONOMER, MetaCyc_GI0V_1264_MONOMER, Sros_1259, Sros_8456, Sros_8457, Sros_8458, Sros_8464, Sros_8465